ISOBILE-BIOSYN in an organism or community that the file does not name
Subsystem of filtered-Reactions.tbl (DriesClose/Validation-PaRMMoSaHN), a genome-scale metabolic model of an organism or community that the file does not name. It holds 8 reactions and 3 genes.

1. 3alpha-Hydroxy-5beta-cholanate:NAD+ oxidoreductase (rxn02890_c0), EC 1.1.1.52
   NAD + Lithocholate <=> H+ + NADH + 3-Oxo-5beta-cholanate  (cytosol)
   Genes: EABAIN_05235
   KEGG R04139; MetaNetX MNXR108682

2. lithocholate dehydrogenase (rxn23106_c0), EC 1.1.1.392
   NADP + Lithocholate <=> H+ + NADPH + 3-Oxo-5beta-cholanate  (cytosol)
   Genes: EABAIN_04195

3. 3beta-hydroxycholanate 3-dehydrogenase (NAD+) forming isoLCA (rxn41954_c0), EC 1.1.1.357
   NAD + Isolithocholate <=> H+ + NADH + 3-Oxo-5beta-cholanate  (cytosol)
   Genes: EABAIN_04295

4. 3beta-hydroxycholanate 3-dehydrogenase (NADP+) forming isoLCA (rxn42689_c0), EC 1.1.1.357
   NADP + Isolithocholate <=> H+ + NADPH + 3-Oxo-5beta-cholanate  (cytosol)
   Genes: EABAIN_04295

5. 3beta-hydroxycholanate 3-dehydrogenase (NAD+) forming isoDCA (rxn42927_c0), EC 1.1.1.357
   NAD + 3beta,12alpha-dihydroxy-5beta-cholan-24-oate <=> H+ + NADH + (5beta,12alpha)-12-hydroxy-3-oxocholan-24-oate  (cytosol)
   Genes: EABAIN_04295

6. 3alpha-hydroxycholanate dehydrogenase (NADP+) utilizing DCA (rxn44816_c0), EC 1.1.1.392
   NADP + Deoxycholate <=> H+ + NADPH + (5beta,12alpha)-12-hydroxy-3-oxocholan-24-oate  (cytosol)
   Genes: EABAIN_04195

7. 3alpha-hydroxycholanate dehydrogenase (NAD+) utilizing DCA (rxn45097_c0)
   NAD + Deoxycholate <=> H+ + NADH + (5beta,12alpha)-12-hydroxy-3-oxocholan-24-oate  (cytosol)
   Genes: EABAIN_05235

8. 3beta-hydroxycholanate 3-dehydrogenase (NADP+) forming isoDCA (rxn48035_c0), EC 1.1.1.357
   NADP + 3beta,12alpha-dihydroxy-5beta-cholan-24-oate <=> H+ + NADPH + (5beta,12alpha)-12-hydroxy-3-oxocholan-24-oate  (cytosol)
   Genes: EABAIN_04295

Genes: EABAIN_05235, EABAIN_04195, EABAIN_04295